One subsystem of AGORA2 Salmonella enterica subsp enterica serovar Enteritidis str CDC 2010K 1811, a genome-scale metabolic model of Salmonella enterica subsp enterica serovar Enteritidis str CDC 2010K 1811, version 2.01: 3 reactions and 7 genes.

1. Superoxide Dismutase, EC 1.15.1.1
   2 H+ + 2 superoxide → Hydrogen peroxide + O2  (cytosol)
   Genes: SEEE1811_RS43435 or SEEE1811_RS44710 or (SEEE1811_RS44755 or SEEE1811_RS36470)
   KEGG R00275; MetaNetX MNXR104498

2. hydrogen peroxide reductase (thioredoxin), EC 1.11.1.7
   Hydrogen peroxide + Reduced thioredoxin → 2 H2O + Oxidized thioredoxin  (cytosol)
   Genes: SEEE1811_RS25735
   MetaNetX MNXR84323

3. Hydrogen-Peroxide:Hydrogen-Peroxide Oxidoreductase Ec:1.11.1.6
   2 Hydrogen peroxide → 2 H2O + O2  (cytosol)
   Genes: SEEE1811_RS43170 or SEEE1811_RS34000
   MetaNetX MNXR1045

Subsystem: ROS detoxification